Microbacterium_sp__Leaf320_SEED_model (roschlec/phdproject): Naphthalene degradation
Organism: Microbacterium sp. Leaf320
10 reactions and 5 genes.
The model file names no subsystems; reactions are grouped by the subsystem or pathway that their identifiers have in BiGG, VMH, KEGG or MetaCyc, so a group may be only a fragment of its pathway.

1. rxn04723 (rxn04723_c0), EC 1.2.1.-
   H2O + NAD + 3-Methylsalicylaldehyde <=> NADH + 2 H+ + 3-Methylsalicylate  (cytosol_0)
   Genes: fig|1736334.4.peg.2318

2. salicylate NADH oxygen oxidoreductase 1 hydroxylating decarboxylating (rxn04724_c0), EC 1.14.13.1
   NADH + O2 + 2 H+ + 3-Methylsalicylate => H2O + NAD + CO2 + 3-Methylcatechol  (cytosol_0)
   Genes: fig|1736334.4.peg.167

3. 2 naphthylmethanol NAD plus oxidoreductase (rxn04736_c0), EC 1.1.1.1
   NAD + (2-Naphthyl)methanol <=> NADH + H+ + 2-Naphthaldehyde  (cytosol_0)
   Genes: fig|1736334.4.peg.2167 or fig|1736334.4.peg.973 or fig|1736334.4.peg.2589

4. rxn04737 (rxn04737_c0), EC 1.2.1.-
   H2O + NAD + 2-Naphthaldehyde <=> NADH + 2 H+ + 2-Naphthoic acid  (cytosol_0)
   Genes: fig|1736334.4.peg.2318

5. salicylaldehyde:NAD+ oxidoreductase (rxn02107_c0), EC 1.2.1.-, 1.2.1.65
   H2O + NAD + Salicylaldehyde <=> NADH + 2 H+ + SALC  (cytosol_0)
   Genes: fig|1736334.4.peg.2318

6. salicylate NADH oxygen oxidoreductase 1 hydroxylating decarboxylating (rxn04748_c0), EC 1.14.13.1
   NADH + O2 + 2 H+ + m-Cresotic acid => H2O + NAD + CO2 + 4-Methylcatechol  (cytosol_0)
   Genes: fig|1736334.4.peg.167

7. 1 hydroxymethylnaphthalene NAD plus oxidoreductase (rxn04726_c0), EC 1.1.1.1
   NAD + 1-Naphthalenemethanol <=> NADH + H+ + 1-Naphthaldehyde  (cytosol_0)
   Genes: fig|1736334.4.peg.2167 or fig|1736334.4.peg.973 or fig|1736334.4.peg.2589

8. rxn04727 (rxn04727_c0), EC 1.2.1.-
   H2O + NAD + 1-Naphthaldehyde <=> NADH + 2 H+ + 1-Naphthoic acid  (cytosol_0)
   Genes: fig|1736334.4.peg.2318

9. rxn04744 (rxn04744_c0), EC 1.2.1.-
   H2O + NAD + 4-Hydroxymethylsalicylaldehyde <=> NADH + 2 H+ + 4-Hydroxymethylsalicylate  (cytosol_0)
   Genes: fig|1736334.4.peg.2318

10. salicylate NADH oxygen oxidoreductase 1 hydroxylating decarboxylating (rxn04745_c0), EC 1.14.13.1
   NADH + O2 + 2 H+ + 4-Hydroxymethylsalicylate => H2O + NAD + CO2 + 4-Hydroxymethylcatechol  (cytosol_0)
   Genes: fig|1736334.4.peg.167